Redox Metabolism in an organism or community that the file does not name
Subsystem of 638_or_mb1_mdr_rdr_dp_mb2_lib_bz_fix (emmaatlls/git_repository_emma), a genome-scale metabolic model of an organism or community that the file does not name. It holds 9 reactions and 12 genes.
The model file names no subsystems; reactions are grouped by the subsystem or pathway that their identifiers have in BiGG, VMH, KEGG or MetaCyc, so a group may be only a fragment of its pathway.

1. Aldehyde dehydrogenase  formaldehyde  NAD, EC 1.2.1.46
   Formaldehyde + H2O + NAD+ -> Formate + 2 H+ + NADH  (cytosol)
   Genes: PIEJJB_00370 or PIEJJB_02352
   Rhea 16425, 16426; KEGG R00604; MetaNetX MNXR95732

2. BMNMSHS
   Mycothiol (reduced) + Bimane -> 2 H+ + Bimane conjugated mycothiol (mtb)  (cytosol)
   MetaNetX MNXR96312

3. Cys-1D-myo-inositol 2-deoxy-D-glucopyranoside synthase
   ATP + L-Cysteine + 1D-myo-inositol 2-deoxy-D-glucopyranoside -> AMP + Cys-1D-myo-inositol 2-deoxy-D-glucopyranoside + 2 H+ + Diphosphate  (cytosol)
   Genes: PIEJJB_00090
   MetaNetX MNXR96721

4. CYTBD2
   2 H+ [cytosol] + Menaquinol 8 [cytosol] + 0.5 O2 [cytosol] -> H2O [cytosol] + 2 H+ [extracellular space] + Menaquinone 8 [cytosol]
   Genes: PIEJJB_00831 and PIEJJB_00832 and PIEJJB_00833 and PIEJJB_00834
   MetaNetX MNXR97032

5. Formyl coa hydrolase, EC 3.1.2.10
   Formyl-CoA(4-) + H2O -> CoA + Formate + H+  (cytosol)
   Genes: PIEJJB_03625
   Rhea 19741, 19742; KEGG R00521; MetaNetX MNXR99473

6. FETRANS
   Iron(II) mycobactin T <-> Fe2+ + Mycobactin T  (cytosol)
   MetaNetX MNXR99588

7. MNXR84814
   6 Reduced ferredoxin + 8 H+ + Sulfite -> 6 Oxidized ferredoxin + 3 H2O + Hydrogen sulfide  (cytosol)
   Genes: PIEJJB_00379

8. CMCBTFL
   Carboxymycobactin T (R=8 carbon, final carbon is carboxyl group) [cytosol] + Iron (Fe3+) [extracellular space] -> Iron(III) chelated carboxymycobactin T (R=8 carbon, final carbon is carboxyl group) [cytosol]
   Genes: PIEJJB_01120 and PIEJJB_01176 and PIEJJB_03087
   MetaNetX MNXR96798

9. CMCBTFU
   Iron(III) chelated carboxymycobactin T (R=8 carbon, final carbon is carboxyl group) -> Iron (Fe3+) + Carboxymycobactin T (R=8 carbon, final carbon is carboxyl group)  (cytosol)
   Genes: PIEJJB_01120 and PIEJJB_01176 and PIEJJB_03087
   MetaNetX MNXR96799